Thiamine metabolism in Clostridiales bacterium CIM:MAG 442 (metagenomic species pangenome msp_0732)
Subsystem of Gut microbiome atlas model msp_0732, a genome-scale metabolic model of Clostridiales bacterium CIM:MAG 442 (metagenomic species pangenome msp_0732). It holds 9 reactions.
The model file names no subsystems; reactions are grouped by the subsystem or pathway that their identifiers have in BiGG, VMH, KEGG or MetaCyc, so a group may be only a fragment of its pathway.

reaction | equation | compartment | EC | gene rule | PMID
ATP:4-amino-5-hydroxymethyl-2-methylpyrimidine 5-phosphotransferase | ATP + Toxopyrimidine -> ADP + 4-Amino-5-phosphomethyl-2-methylpyrimidine | cytosol | 2.7.1.49 | - | -
ATP:4-amino-2-methyl-5-phosphomethylpyrimidine phosphotransferase | ATP + 4-Amino-5-phosphomethyl-2-methylpyrimidine <-> ADP + 4-Amino-2-methyl-5-diphosphomethylpyrimidine | cytosol | 2.7.4.7 | - | -
2-Methyl-4-amino-5-hydroxymethylpyrimidine-diphosphate:4-methyl-5- | H+ + 4-Methyl-5--2-phosphoethyl-thiazole + 4-Amino-2-methyl-5-diphosphomethylpyrimidine <-> PPi + Thiamine phosphate | cytosol | 2.5.1.3 | - | -
thiamin phosphatase, extracellular | H2O + Thiamine phosphate -> Phosphate + H+ + Thiamin | cytosol | 3.1.3.-, 3.1.3.2 | - | -
ATP:thiamin pyrophosphotransferase | ATP + Thiamin -> AMP + TPP | cytosol | 2.7.6.2 | - | -
Thiamin diphosphate phosphohydrolase | H2O + TPP -> Phosphate + H+ + Thiamine phosphate | cytosol | 3.6.1.15 | - | -
ATP:thiamin pyrophosphotransferase | ATP + TPP <-> ADP + Thiamin triphosphate | cytosol | 2.7.4.15, 2.7.6.2 | - | -
1-Deoxy-D-xylulose-5-phosphate pyruvate-lyase (carboxylating) | Pyruvate + H+ + Glyceraldehyde3-phosphate -> CO2 + 1-deoxy-D-xylulose5-phosphate | cytosol | 2.2.1.7 | - | -
L-cysteine:[ThiI] sulfurtransferase | L-Cysteine + C15811 <-> L-Alanine + C15812 | cytosol | 2.8.1.7 | - | -